Path2Models BMID000000141968: Reactions with no subsystem
Organism: Rahnella aquatilis HX2
21 reactions and 57 genes.

- AH2 + fumarate(2-) <=> succinate(2-) + an oxidized electron acceptor in the intracellular. succinate:acceptor oxidoreductase (EC 1.3.99.1), encoded by Q7S_02045 or Q7S_02050 or Q7S_02055 or Q7S_02060 or Q7S_11695 or Q7S_15890 or Q7S_15895 or Q7S_15900 or Q7S_15905 or Q7S_25351.
- H(+) + succinate(2-) + cystathionine <=> L-cysteine zwitterion + O-succinyl-L-homoserinate(1-) in the intracellular. R02508 (EC 2.5.1.48), encoded by Q7S_21870.
- H(+) + thioredoxin + trioxidosulfanidosulfate(1-) + O-acetyl-L-serine zwitterion <=> thioredoxin disulfide + acetate + L-cysteine zwitterion + HSO(3)(-) in the intracellular. O3-acetyl-L-serine:thiosulfate 2-amino-2-carboxyethyltransferase (reducing, L-cysteine-forming) (EC 2.5.1.47, 2.5.1.49, 4.2.99.8), encoded by Q7S_05280 or Q7S_05310 or Q7S_16840.
- citrate <=> acetate + oxaloacetate in the intracellular. citrate oxaloacetate-lyase (forming acetate from the pro-S carboxymethyl group of citrate) (EC 4.1.3.6), encoded by Q7S_07730 or Q7S_07735 or Q7S_07740 or Q7S_15910.
- 2 H2O + formaldehyde <=> methanol + hydrogen peroxide in the intracellular. methanol:hydrogen-peroxide oxidoreductase (EC 1.11.1.21, 1.11.1.6, 1.11.1.7), encoded by Q7S_06160 or Q7S_21165 or Q7S_09240.
- C15814 <=> C15815 in the intracellular. R07462 (EC 2.7.7.73), encoded by Q7S_20975.
- 2-iminoacetate + C15815 + L-tyrosine zwitterion <=> 4-methyl-5-(2-phosphonatooxyethyl)thiazole(2-) in the intracellular. R07465, encoded by Q7S_20985.
- 4-methyl-5-(2-phosphonatooxyethyl)thiazole(2-) <=> C15815 + 1-deoxy-D-xylulose 5-phosphate(2-) + L-tyrosine zwitterion in the intracellular. R07464, encoded by Q7S_20985 or Q7S_20990.
- H2O + cystathionine <=> homocysteine zwitterion + NH4(+) + pyruvate in the intracellular. Cystathionine L-homocysteine-lyase (deaminating) (EC 4.4.1.8), encoded by Q7S_02955 or Q7S_08295 or Q7S_11065.
- pyruvate + 2-Hydroxyethyl-ThPP <=> H(+) + 2-acetyllactate + Thiamine diphosphate in the intracellular. 2-Acetolactate pyruvate-lyase (carboxylating) (EC 2.2.1.6), encoded by Q7S_19055 or Q7S_19060 or Q7S_19640 or Q7S_21725 or Q7S_21730.
- CoA + pyruvate + NAD(+) <=> NADH(2-) + CO(2) + acetyl-CoA(4-) in the intracellular. pyruvate:NAD+ 2-oxidoreductase (CoA-acetylating) (EC 1.2.1.-, 1.2.1.51, 1.2.4.1, 1.8.1.4, 2.3.1.12), encoded by Q7S_07260 or Q7S_12905 or Q7S_18855 or Q7S_18865 or Q7S_18870 or Q7S_21195.
- acetyl-CoA(4-) + Carboxybiotin-carboxyl-carrier protein <=> malonyl-CoA(5-) + Holo-[carboxylase] in the intracellular. Acetyl-CoA:carbon-dioxide ligase (ADP-forming) (EC 6.4.1.2), encoded by Q7S_04145 or Q7S_05900 or Q7S_20425 or Q7S_20430.
- ATP + bicarbonate + Holo-[carboxylase] <=> Carboxybiotin-carboxyl-carrier protein + ADP + phosphate in the intracellular. biotin-carboxyl-carrier-protein:carbon-dioxide ligase (ADP-forming) (EC 6.3.4.14), encoded by Q7S_20430 or Q7S_04145 or Q7S_05900 or Q7S_20425.
- CoA + 2-oxoglutarate + NAD(+) <=> NADH(2-) + CO(2) + succinyl-CoA(5-) in the intracellular. 2-Oxoglutarate dehydrogenase complex (EC 1.2.1.52, 1.2.4.2, 1.8.1.4, 2.3.1.61), encoded by Q7S_15880 or Q7S_15885 or Q7S_18855.
- 2 H(+) + 2-oxoglutarate + Enzyme N6-(lipoyl)lysine <=> CO(2) + [Dihydrolipoyllysine-residue succinyltransferase] S-succinyldihydrolipoyllysine in the intracellular. 2-oxoglutarate:[dihydrolipoyllysine-residue succinyltransferase]-lipoyllysine 2-oxidoreductase (decarboxylating, acceptor-succinylating) (EC 1.2.4.2), encoded by Q7S_15880 or Q7S_15885 or Q7S_18855.
- H(+) + formate <=> CO(2) + H2 in the intracellular. R09094, encoded by Q7S_00210 or Q7S_00215 or Q7S_00220 or Q7S_05530.
- NAD(+) + (2R,3S)-3-isopropylmalate(2-) <=> NADH(2-) + CO(2) + 4-methyl-2-oxopentanoate in the intracellular. RXN-13158.c (EC 1.1.1.85), encoded by Q7S_19085.
- 3 H(+) + 2 NADH(2-) + L-histidine zwitterion <=> L-histidinol(1+) + H2O + 2 NAD(+) in the intracellular. L-Histidinol:NAD+ oxidoreductase (EC 1.1.1.23), encoded by Q7S_08630 or Q7S_10985.
- isocitrate(3-) <=> citrate in the intracellular. citrate hydroxymutase (EC 4.2.1.3), encoded by Q7S_12960 or Q7S_18800.
- (2S)-2-isopropylmalate(2-) <=> (2R,3S)-3-isopropylmalate(2-) in the intracellular. 3-isopropylmalate dehydratase (EC 4.2.1.33), encoded by Q7S_06685 or Q7S_19090 or Q7S_06680 or Q7S_19095.
- glycine + L-tyrosine zwitterion + L-aspartate(1-) + L-lysinium(1+) + L-threonine zwitterion + L-isoleucine zwitterion + L-leucine zwitterion + L-valine zwitterion + L-argininium(1+) + L-asparagine zwitterion + glutamate(1-) + L-glutamine zwitterion + L-proline + L-histidine zwitterion + L-alanine zwitterion + L-serine + L-cysteine zwitterion + L-methionine zwitterion + L-phenylalanine + L-tryptophan zwitterion + AMP + GMP(3-) + CMP + UMP(2-) + dAMP + dGMP(2-) + dCMP(2-) + dTMP + glycogen + ATP => ADP + phosphate + biomass in the biomass. BIOMASS_REACTION, no gene assigned.

Genes: Q7S_02045, Q7S_02050, Q7S_02055, Q7S_02060, Q7S_11695, Q7S_15890, Q7S_15895, Q7S_15900, Q7S_15905, Q7S_25351, Q7S_07730, Q7S_07735, Q7S_07740, Q7S_15910, Q7S_20430, Q7S_04145, Q7S_05900, Q7S_20425, Q7S_05280, Q7S_05310, Q7S_16840, Q7S_19055, Q7S_19060, Q7S_19640, Q7S_21725, Q7S_21730, Q7S_06160, Q7S_21165, Q7S_09240, Q7S_20985, Q7S_20990, Q7S_20975, Q7S_21870, Q7S_02955, Q7S_08295, Q7S_11065, Q7S_12960, Q7S_18800, Q7S_07260, Q7S_12905, Q7S_18855, Q7S_18865, Q7S_18870, Q7S_21195, Q7S_15880, Q7S_15885, Q7S_00210, Q7S_00215, Q7S_00220, Q7S_05530, Q7S_19085, Q7S_06685, Q7S_19090, Q7S_06680, Q7S_19095, Q7S_08630, Q7S_10985